SRR9206222.asm1 (Gibbons-Lab/2021_microbiome_course_data): Nucleotides and nucleic acids
Organism: an organism or community that the file does not name
7 reactions and 3 genes.
The model file names no subsystems; reactions are grouped by the subsystem or pathway that their identifiers have in BiGG, VMH, KEGG or MetaCyc, so a group may be only a fragment of its pathway.

- 3 AMP + H2O <-> Adenosine + Phosphate in the cytosol. 3  nucleotidase  3  AMP (EC 3.1.3.6), encoded by k141_60_135.
- 3 UMP + H2O <-> Phosphate + Uridine in the cytosol. 3  nucleotidase  3  UMP (EC 3.1.3.6), encoded by k141_60_135.
- 3 CMP + H2O <-> Cytidine + Phosphate in the cytosol. 3  nucleotidase  3  cMP (EC 3.1.3.6), encoded by k141_60_135.
- Guanosine 3 phosphate + H2O <-> Guanosine + Phosphate in the cytosol. 3  nucleotidase  guanosine 3  phosphate (EC 3.1.3.6), encoded by k141_60_135.
- ATP + Deoxycytidine -> ADP + DCMP + H+ in the cytosol. Deoxycytidine kinase (EC 2.7.1.145, 2.7.1.213, 2.7.1.74), encoded by k141_54_33.
- ATP + N2-Formyl-N1-(5-phospho-D-ribosyl)glycinamide + L-Glutamine + H2O -> ADP + 2-(Formamido)-N1-(5-phospho-D-ribosyl)acetamidine + L-Glutamate + 2 H+ + Phosphate in the cytosol. Phosphoribosylformylglycinamidine synthase (EC 6.3.5.3), encoded by k141_62_17.
- 2 H2O + O2 + Urate -> Allantoin + CO2 + Hydrogen peroxide in the cytosol. Uricase (EC 1.7.3.3), no gene assigned.